Aminosugar metabolism in Staphylococcus aureus M1405
Subsystem of AGORA2 Staphylococcus aureus M1405, a genome-scale metabolic model of Staphylococcus aureus M1405, version 2.01. It holds 13 reactions and 16 genes.

reaction | equation | compartment | EC | gene rule | PMID
ACNML: N-Acetylneuraminate lyase | N-acetylneuraminate -> N-acetyl-D-mannosamine + Pyruvate | cytosol | 4.1.3.3 | WWQ_RS05355 | -
AMANK: N-Acetyl-D-Mannosamine Kinase | N-acetyl-D-mannosamine + ATP -> N-acetyl-D-mannosamine 6-phosphate(2-) + ADP + H+ | cytosol | 2.7.1.60 | WWQ_RS05360 | -
AMANAPEr: N-acetylmannosamine 6-phosphate epimerase | N-acetyl-D-mannosamine 6-phosphate(2-) <-> N-acetyl-D-glucosamine 6-phosphate(2-) | cytosol | 5.1.3.9 | WWQ_RS05370 | -
AGDC: N-Acetylglucosamine-6-Phosphate Deacetylase | N-acetyl-D-glucosamine 6-phosphate(2-) + H2O -> Acetate + D-Glucosamine 6-phosphate | cytosol | 3.5.1.25 | WWQ_RS07305 | -
G6PDA: Glucosamine-6-Phosphate Deaminase | D-Glucosamine 6-phosphate + H2O -> D-Fructose 6-phosphate + Ammonium | cytosol | 3.5.99.6 | WWQ_RS06655 | -
GF6PTA: Glutamine-Fructose-6-Phosphate Transaminase | D-Fructose 6-phosphate + L-glutamine -> D-Glucosamine 6-phosphate + L-glutamate | cytosol | 2.6.1.16 | 1169276.3.2057.peg | -
UAG2EMA: UDP-N-acetyl-D-glucosamine 2-epimerase (Hydrolysis) | H2O + UDP-N-acetyl-alpha-D-glucosamine(2-) <-> N-acetyl-D-mannosamine + H+ + UDP | cytosol | 3.2.1.183, 5.1.3.14, 5.1.3.7 | WWQ_RS04585 or WWQ_RS04630 or WWQ_RS14345 | -
UAGDP: UDP-N-Acetylglucosamine Diphosphorylase | N-Acetyl-D-glucosamine 1-phosphate + H+ + UTP -> Diphosphate + UDP-N-acetyl-alpha-D-glucosamine(2-) | cytosol | 2.7.7.23 | 1169276.3.421_5_4.peg | -
UAG2E: UDP-N-acetylglucosamine 2-epimerase | UDP-N-acetyl-alpha-D-glucosamine(2-) <-> UDP-N-acetyl-D-mannosamine | cytosol | 5.1.3.14 | WWQ_RS04630 or WWQ_RS04585 or WWQ_RS14345 | -
UACMAMAT: beta-1,4-N-acetylmannosaminyltransferase | UDP-N-acetyl-D-mannosamine + Undecaprenyl diphospho N-acetyl-glucosamine <-> N-Acetyl-beta-D-mannosaminyl-1,4-N-acetyl-D- glucosaminyldiphosphoundecaprenol + H+ + UDP | cytosol | 2.4.1.187 | WWQ_RS06980 | -
UACMAMO: UDP-N-acetyl-D-mannosamine oxidoreductase | H2O + 2 NAD+ + UDP-N-acetyl-D-mannosamine -> 3 H+ + 2 NADH + UDP-N-acetyl-D-mannosaminouronate | cytosol | 1.1.1.336 | WWQ_RS04625 | -
UAG4E: UDP-N-Acetylglucosamine 4-Epimerase | UDP-N-acetyl-alpha-D-glucosamine(2-) <-> UDP-N-acetyl-D-galactosamine(2-) | cytosol | 5.1.3.7 | WWQ_RS04445 or WWQ_RS04620 | -
UAGCVT_r: UDP-N-acetylglucosamine 1-carboxyvinyltransferase (EC 2.5.1.7) | Phosphoenolpyruvate + UDP-N-acetyl-alpha-D-glucosamine(2-) <-> phosphate + UDP-N-acetyl-3-O-(1-carboxyvinyl)-D-glucosamine | cytosol | 2.5.1.7 | WWQ_RS14410 or WWQ_RS14290 | -

Genes: WWQ_RS05355, WWQ_RS07305, WWQ_RS05370, WWQ_RS05360, WWQ_RS06655, 1169276.3.2057.peg, WWQ_RS06980, WWQ_RS04625, WWQ_RS04630, WWQ_RS04585, WWQ_RS14345, WWQ_RS04445, WWQ_RS04620, WWQ_RS14410, WWQ_RS14290, 1169276.3.421_5_4.peg